Cardiolipin Biosynthesis CL(20:2(11Z,14Z)/20:5(5Z,8Z,11Z,14Z,17Z)/20:3(11Z,14Z,17Z)/20:3(11Z,14Z,17Z)) (SMP0337533)

Organism: Mus musculus
Category: Metabolite Pathway / Metabolic

Summary:
Cardiolipin (CL) is an important component of the inner mitochondrial membrane where it constitutes about 20% of the total lipid composition. It is essential for the optimal function of numerous enzymes that are involved in mitochondrial energy metabolism (Wikipedia). Cardiolipin biosynthesis occurs mainly in the mitochondria, but there also exists an alternative synthesis route for CDP-diacylglycerol that takes place in the endoplasmic reticulum. This second route may supplement this pathway. All membrane-localized enzymes are coloured dark green in the image. First, dihydroxyacetone phosphate (or glycerone phosphate) from glycolysis is used by the cytosolic enzyme glycerol-3-phosphate dehydrogenase [NAD(+)] to synthesize sn-glycerol 3-phosphate. Second, the mitochondrial outer membrane enzyme glycerol-3-phosphate acyltransferase esterifies an acyl-group to the sn-1 position of sn-glycerol 3-phosphate to form 1-acyl-sn-glycerol 3-phosphate (lysophosphatidic acid or LPA). Third, the enzyme 1-acyl-sn-glycerol-3-phosphate acyltransferase converts LPA into phosphatidic acid (PA or 1,2-diacyl-sn-glycerol 3-phosphate) by esterifying an acyl-group to the sn-2 position of the glycerol backbone. PA is then transferred to the inner mitochondrial membrane to continue cardiolipin synthesis. Fourth, magnesium-dependent phosphatidate cytidylyltransferase catalyzes the conversion of PA into CDP-diacylglycerol. Fifth, CDP-diacylglycerol--glycerol-3-phosphate 3-phosphatidyltransferase synthesizes phosphatidylglycerophosphate (PGP). Sixth, phosphatidylglycerophosphatase and protein-tyrosine phosphatase dephosphorylates PGP to form phosphatidylglycerol (PG). Last, cardiolipin synthase catalyzes the synthesis of cardiolipin by transferring a phosphatidyl group from a second CDP-diacylglycerol to PG. It requires a divalent metal cation cofactor.

References:
PMID 3027100, PMID 3755721, PMID 3015943, PMID 1721057, PMID 16682971, PMID 16141072